Glycine cleavage system in Porphyromonas gingivalis W83
Subsystem of Porphyromonas gingivalis W83 SEED model (ModelSEED/ProjectNotebooks), a genome-scale metabolic model of Porphyromonas gingivalis W83. It holds 3 reactions and 4 genes.

1. S-aminomethyldihydrolipoylprotein:(6S)-tetrahydrofolate, EC 2.1.2.10
   Tetrahydrofolate + S-Aminomethyldihydrolipoylprotein → NH3 + 5-10-Methylenetetrahydrofolate + Dihydrolipolprotein  (cytosol)
   Genes: peg.1335 and peg.822

2. dihydrolipoylprotein:NAD+ oxidoreductase, EC 1.8.1.4
   NAD + Dihydrolipolprotein ⇌ NADH + H+ + Lipoylprotein  (cytosol)
   Genes: (peg.1120 and peg.822) or (peg.704) or (peg.822)

3. glycine:lipoylprotein oxidoreductase (decarboxylating and, EC 1.4.4.2
   Glycine + H+ + Lipoylprotein → CO2 + S-Aminomethyldihydrolipoylprotein  (cytosol)
   Genes: peg.1120

Genes: peg.1335, peg.822, peg.1120, peg.704